MetaCyc:L-tyrosine biosynthesis II in Arabidopsis thaliana
Subsystem of Model Exported from COBRA Toolbox (emilpaulitz/PCM), a genome-scale metabolic model of Arabidopsis thaliana. It holds 3 reactions and 4 genes.

1. L-arogenate:NADP+ oxidoreductase (R00733), EC 1.3.1.78
   Nicotinamide adenine dinucleotide phosphate + Arogenate → Nicotinamide adenine dinucleotide phosphate - reduced + CO2, carbon dioxide + L-Tyrosine  (chloroplast)
   Genes: CFC21_099174 or CFC21_104219 or CFC21_110498

2. Chorismate pyruvatemutase (R01715), EC 5.4.99.5
   Chorismate ⇌ Prephenate  (chloroplast)

3. L-arogenate:2-oxoglutarate aminotransferase (R01731), EC 2.6.1.57, 2.6.1.78
   Oxaloacetate + Arogenate ⇌ Aspartate + Prephenate  (chloroplast)
   Genes: AAT
   Note: Imported from aragem model, gpr from Uniprot